# Cardiolipin Biosynthesis CL(10:0/12:0/14:0/a-15:0) (SMP0176506, PW178198)

Organism: Homo sapiens
Category: Metabolite Pathway / Metabolic

## Description
Cardiolipin (CL) is an important component of the inner mitochondrial membrane where it constitutes about 20% of the total lipid composition. It is essential for the optimal function of numerous enzymes that are involved in mitochondrial energy metabolism (Wikipedia). Cardiolipin biosynthesis occurs mainly in the mitochondria, but there also exists an alternative synthesis route for CDP-diacylglycerol that takes place in the endoplasmic reticulum. This second route may supplement this pathway. All membrane-localized enzymes are coloured dark green in the image. First, dihydroxyacetone phosphate (or glycerone phosphate) from glycolysis is used by the cytosolic enzyme glycerol-3-phosphate dehydrogenase [NAD(+)] to synthesize sn-glycerol 3-phosphate. Second, the mitochondrial outer membrane enzyme glycerol-3-phosphate acyltransferase esterifies an acyl-group to the sn-1 position of sn-glycerol 3-phosphate to form 1-acyl-sn-glycerol 3-phosphate (lysophosphatidic acid or LPA). Third, the enzyme 1-acyl-sn-glycerol-3-phosphate acyltransferase converts LPA into phosphatidic acid (PA or 1,2-diacyl-sn-glycerol 3-phosphate) by esterifying an acyl-group to the sn-2 position of the glycerol backbone. PA is then transferred to the inner mitochondrial membrane to continue cardiolipin synthesis. Fourth, magnesium-dependent phosphatidate cytidylyltransferase catalyzes the conversion of PA into CDP-diacylglycerol. Fifth, CDP-diacylglycerol--glycerol-3-phosphate 3-phosphatidyltransferase synthesizes phosphatidylglycerophosphate (PGP). Sixth, phosphatidylglycerophosphatase and protein-tyrosine phosphatase dephosphorylates PGP to form phosphatidylglycerol (PG). Last, cardiolipin synthase catalyzes the synthesis of cardiolipin by transferring a phosphatidyl group from a second CDP-diacylglycerol to PG. It requires a divalent metal cation cofactor.

## Reactions among these elements
1. Dihydroxyacetone phosphate + NADH => Glycerol 3-phosphate + NAD; catalysed by Glycerol-3-phosphate dehydrogenase [NAD(+)], cytoplasmic (GPD1)
2. Decanoyl-CoA + Glycerol 3-phosphate => Coenzyme A + LysoPA(10:0/0:0); catalysed by Glycerol-3-phosphate acyltransferase (GPAM), glycerol-3-phosphate acyltransferase
3. LysoPA(10:0/0:0) + Lauroyl-CoA => Coenzyme A + PA(10:0/12:0); catalysed by 1-Acyl-sn-glycerol-3-phosphate acyltransferase epsilon

## Proteins
Glycerol-3-phosphate dehydrogenase [NAD(+)], cytoplasmic (GPD1, P21695); 1-Acyl-sn-glycerol-3-phosphate acyltransferase epsilon (AGPAT5, Q9NUQ2); Phosphatidate cytidylyltransferase 2 (CDS2, O95674); CDP-diacylglycerol--glycerol-3-phosphate 3-phosphatidyltransferase, mitochondrial (PGS1, Q32NB8); Phosphatidylglycerophosphatase and protein-tyrosine phosphatase 1 (PTPMT1, Q8WUK0); Cardiolipin synthase (CRLS1, Q9UJA2); Glycerol-3-phosphate acyltransferase

## Genes in the diagram
GPAM

## Metabolites
CDP-DG(10:0/12:0); Coenzyme A; Cytidine monophosphate; Cytidine triphosphate; Decanoyl-CoA; Dihydroxyacetone phosphate; Glycerol 3-phosphate; Hydrogen Ion; Lauroyl-CoA; LysoPA(10:0/0:0); NAD; NADH; PA(10:0/12:0); PG(16:0/16:0); PGP(10:0/12:0); Phosphate; Pyrophosphate; Water

## References
PMID 16678169, PMID 21173190, PMID 22409430, PMID 16460752, PMID 24549054, PMID 7772607, PMID 14702039, PMID 17974005